NAD/NADP-NADH/NADPH cytosolic interconversion (yeast) in an organism or community that the file does not name
Subsystem of output_orthofinder_from_HS (PaulineGHG/aucomana), a genome-scale metabolic model of an organism or community that the file does not name. It holds 4 reactions and 4 genes.

reaction | equation | compartment | EC | gene rule | PMID
glucose-6-phosphate 1-dehydrogenase | D-glucopyranose 6-phosphate + NADP+ => 6-phospho D-glucono-1,5-lactone + NADPH + H+ | cytosol | - | ECIAI1_1925 | -
isocitrate dehydrogenase, NADP-dependent | D-threo-isocitrate + NADP+ <=> 2-oxoglutarate + NADPH + CO2 | cytosol | - | ECIAI1_1174 | -
NAD(+) kinase | NAD+ + ATP => H+ + NADP+ + ADP | cytosol | - | ECIAI1_2736 | -
aldehyde dehydrogenase B | acetaldehyde + NADP+ + H2O => acetate + NADPH + 2 H+ | cytosol | - | ECIAI1_3756 | -